Inositol phosphate metabolism in Acinetobacter junii NIPH 182
Subsystem of AGORA2 Acinetobacter junii NIPH 182, a genome-scale metabolic model of Acinetobacter junii NIPH 182, version 2.01. It holds 8 reactions and 10 genes.

1. 1-Phosphatidyl-1D-Myo-Inositol-3, 4-Bisphosphate 4-Phosphohydrolase (HMR_6549), EC 3.1.3.66
   Water + 1-phosphatidyl-1D-myo-inositol 3,4-bisphosphate(5-) → 1-phosphatidyl-1D-myo-inositol 3-phosphate(3-) + hydrogenphosphate  (cytosol)
   Genes: F949_RS10880

2. Inositol-1, 4, 5-Trisphosphate 3-Kinase (MI145PK)
   ATP + 1D-myo-inositol 1,4,5-trisphosphate(6-) → ADP + proton + 1D-myo-inositol 1,3,4,5-tetrakisphosphate(8-)  (cytosol)
   Genes: WP_004954073.1 or F949_RS08845

3. Myo-Inositol 1-Phosphatase (MI1PP), EC 3.1.3.25
   Water + 1D-myo-inositol 1-phosphate(2-) → myo-inositol + hydrogenphosphate  (cytosol)
   Genes: F949_RS03865

4. Inositol-3, 4-Bisphosphate 4-Phosphatase (MI34PP), EC 3.1.3.66
   Water + 1D-myo-Inositol 3,4-bisphosphate → 1D-myo-inositol 3-phosphate(2-) + hydrogenphosphate  (cytosol)
   Genes: F949_RS10880

5. Myo-Inositol 3-Phosphatase (MI3PP), EC 3.1.3.25
   Water + 1D-myo-inositol 3-phosphate(2-) → myo-inositol + hydrogenphosphate  (cytosol)
   Genes: F949_RS03865

6. Myo-Inositol 4-Phosphatase (MI4PP), EC 3.1.3.25
   Water + 1D-myo-inositol 4-phosphate(2-) → myo-inositol + hydrogenphosphate  (cytosol)
   Genes: F949_RS03865

7. myo-Inositol-hexakisphosphate 6-phosphohydrolase (MINOHPPH)
   Water + myo-inositol hexakisphosphate(12-) ⇌ myo-inositol 1,3,4,5,6-pentakisphosphate(10-) + hydrogenphosphate  (cytosol)
   Genes: F949_RS01725 or F949_RS02495 or F949_RS15390 or thrH [WP_004908629.1] or F949_RS06550

8. ATP:1-phosphatidyl-1D-myo-inositol-4-phosphate 5-phosphotransferase (PMIPPT)
   ATP + 1-phosphatidyl-1D-myo-inositol 4-phosphate(3-) ⇌ ADP + proton + phosphatidylinositol 4,5-bisphosphate  (cytosol)
   Genes: WP_004951553.1

Genes: F949_RS10880, WP_004954073.1, F949_RS08845, F949_RS03865, F949_RS01725, F949_RS02495, F949_RS15390, thrH, F949_RS06550, WP_004951553.1